Tyrosine metabolism in an organism or community that the file does not name
Subsystem of Model Exported from COBRA Toolbox (emilpaulitz/PCM), a genome-scale metabolic model of an organism or community that the file does not name. It holds 5 reactions and 15 genes.

reaction | equation | compartment | EC | gene rule | PMID
3,4-dihydroxyphenylethyleneglycol:NAD+ oxidoreductase | NAD+ + 3,4-Dihydroxyphenylethyleneglycol -> NADH + H+, proton + 3,4-Dihydroxymandelaldehyde | chloroplast | 1.1.1.1 | LOC116266018 | -
4-hydroxyphenylethanol:NAD+ oxidoreductase | NADH + H+, proton + 4-Hydroxyphenylacetaldehyde -> NAD+ + 4-Hydroxyphenylethanol | chloroplast | 1.1.1.90 | lcl_NC_045139.1_prot_XP_031476125.1_2604 | -
4-fumarylacetoacetate fumarylhydrolase | 2 H+, proton + Fumarate + Acetoacetate -> H2O, water + 4-Fumarylacetoacetate | chloroplast | 3.7.1.2 | GRMZM2G177937_T02.CDS or GRMZM2G177937_T01.CDS or GRMZM2G177937_T03.CDS or GRMZM2G088305_T01.CDS or GRMZM2G029566_T02.CDS or GRMZM2G093359_T02.CDS or GRMZM2G029566_T01.CDS or GRMZM2G093359_T01.CDS or GRMZM2G029566_T03.CDS | -
succinate-semialdehyde:NAD+ oxidoreductase | H2O, water + NAD+ + Succinate semialdehyde -> NADH + H+, proton + Succinate | chloroplast | 1.2.1.16, 1.2.1.24 | Potri.016G102000 or Potri.010G174000 or Potri.008G081900 | -
L-dopachrome delta7-delta2-isomerase | L-Dopachrome -> 5,6-Dihydroxyindole-2-carboxylate | chloroplast | 5.3.3.12 | lcl_NC_045145.1_prot_XP_031491373.1_1615 | -

Genes: LOC116266018, lcl_NC_045145.1_prot_XP_031491373.1_1615, lcl_NC_045139.1_prot_XP_031476125.1_2604, GRMZM2G177937_T02.CDS, GRMZM2G177937_T01.CDS, GRMZM2G177937_T03.CDS, GRMZM2G088305_T01.CDS, GRMZM2G029566_T02.CDS, GRMZM2G093359_T02.CDS, GRMZM2G029566_T01.CDS, GRMZM2G093359_T01.CDS, GRMZM2G029566_T03.CDS, Potri.016G102000, Potri.010G174000, Potri.008G081900